GCF_051065075.1 (pascalaldo/bigg_models_data): Amino acids and related molecules
Organism: an organism or community that the file does not name
7 reactions and 7 genes.
The model file names no subsystems; reactions are grouped by the subsystem or pathway that their identifiers have in BiGG, VMH, KEGG or MetaCyc, so a group may be only a fragment of its pathway.

1. D alanyl aminopeptidase (DAAOP), EC 3.4.13.22
   D-Alanyl-D-alanine + H2O => 2 D-Alanine  (extracellular space)
   Genes: CLOINNGCF_051065075_06245

2. Imidazole glycerol 3 phosphate synthase (IG3PS_1), EC 2.4.2.-, 4.1.3.-
   L-Glutamine + 5-[(5-phospho-1-deoxyribulos-1-ylamino)methylideneamino]-1-(5-phosphoribosyl)imidazole-4-carboxamide => 5-Amino-1-(5-Phospho-D-ribosyl)imidazole-4-carboxamide + D-erythro-1-(Imidazol-4-yl)glycerol 3-phosphate + L-Glutamate + H+  (cytosol)
   Genes: CLOINNGCF_051065075_14855

3. Imidazoleglycerol phosphate dehydratase (IGPDH_1), EC 4.2.1.19
   D-erythro-1-(Imidazol-4-yl)glycerol 3-phosphate => H2O + 3-(Imidazol-4-yl)-2-oxopropyl phosphate  (cytosol)
   Genes: CLOINNGCF_051065075_14870

4. Histidinol phosphate transaminase (HSTPTr), EC 2.6.1.9
   L-Glutamate + 3-(Imidazol-4-yl)-2-oxopropyl phosphate <=> 2-Oxoglutarate + L-Histidinol phosphate  (cytosol)
   Genes: CLOINNGCF_051065075_14865

5. Ornithine carbamoyltransferase (OCBT_1), EC 2.1.3.3
   Carbamoyl phosphate + L Ornithine <=> L-Citrulline + H+ + Phosphate  (cytosol)
   Genes: CLOINNGCF_051065075_15195

6. L methionine S oxide reductase  trdrd (METSR_S1), EC 1.8.4.13, 1.8.4.14
   L Methionine S oxide + Reduced thioredoxin => H2O + L-Methionine + Oxidized thioredoxin  (cytosol)
   Genes: CLOINNGCF_051065075_01050 or CLOINNGCF_051065075_05545

7. L methionine S oxide reductase  H2O2 (METSR_S2)
   Hydrogen peroxide + L-Methionine => H2O + L Methionine S oxide  (cytosol)
   Genes: CLOINNGCF_051065075_05545

Genes: CLOINNGCF_051065075_06245, CLOINNGCF_051065075_14865, CLOINNGCF_051065075_14855, CLOINNGCF_051065075_14870, CLOINNGCF_051065075_01050, CLOINNGCF_051065075_05545, CLOINNGCF_051065075_15195